Reactions with no subsystem in Komagataella phaffii GS115 (part 84 of 117)
Subsystem of modelPP_COL (edkerk/pcSecYeastSpecies), a genome-scale metabolic model of Komagataella phaffii GS115. It holds 18080 reactions and 849 genes.

reaction | equation | compartment | EC | gene rule | PMID
r_PAS_chr2-1_0659_peptide_translation | 2306 H2O + 1153 ATP + 1153 GTP + 30 L-Tyrosyl-tRNA(Tyr) + 49 L-Alanyl-tRNA(Ala) + 22 L-Arginyl-tRNA(Arg) + 21 L-Asparaginyl-tRNA(Asn) + 9 L-Cysteinyl-tRNA(Cys) + 6 L-Glutaminyl-tRNA(Gln) + 48 Glycyl-tRNA(Gly) + 8 L-Histidyl-tRNA(His) + 61 L-Isoleucyl-tRNA(Ile) + 54 L-Leucyl-tRNA(Leu) + 23 L-Lysine-tRNA (Lys) + 11 L-Methionyl-tRNA (Met) + 42 L-Phenylalanyl-tRNA(Phe) + 22 L-Prolyl-tRNA(Pro) + 44 L-Seryl-tRNA(Ser) + 35 L-Threonyl-tRNA(Thr) + 13 L-Tryptophanyl-tRNA(Trp) + 38 L-Valyl-tRNA(Val) + 13 L-Aspartyl-tRNA(Asp) + 27 L-Glutamyl-tRNA(Glu) -> 2306 H+ + 2306 Phosphate + 1153 ADP + 1153 GDP + 30 tRNA(Tyr) + 49 tRNA(Ala) + 22 tRNA(Arg) + 21 tRNA(Asn) + 9 tRNA(Cys) + 6 tRNA(Gln) + 48 tRNA(Gly) + 8 tRNA(His) + 61 tRNA(Ile) + 54 tRNA(Leu) + 23 tRNA(Lys) + 11 tRNA(Met) + 42 tRNA(Phe) + 22 tRNA(Pro) + 44 tRNA(Ser) + 35 tRNA(Thr) + 13 tRNA(Trp) + 38 tRNA(Val) + 13 tRNA(Asp) + 27 tRNA (Glu) + PAS_chr2-1_0659_peptide | cytoplasm | - | - | -
r_PAS_chr2-1_0660_peptide_translation | 2306 H2O + 1153 ATP + 1153 GTP + 18 L-Tyrosyl-tRNA(Tyr) + 56 L-Alanyl-tRNA(Ala) + 25 L-Arginyl-tRNA(Arg) + 26 L-Asparaginyl-tRNA(Asn) + 3 L-Cysteinyl-tRNA(Cys) + 17 L-Glutaminyl-tRNA(Gln) + 35 Glycyl-tRNA(Gly) + 13 L-Histidyl-tRNA(His) + 35 L-Isoleucyl-tRNA(Ile) + 54 L-Leucyl-tRNA(Leu) + 45 L-Lysine-tRNA (Lys) + 6 L-Methionyl-tRNA (Met) + 23 L-Phenylalanyl-tRNA(Phe) + 26 L-Prolyl-tRNA(Pro) + 48 L-Seryl-tRNA(Ser) + 28 L-Threonyl-tRNA(Thr) + 5 L-Tryptophanyl-tRNA(Trp) + 41 L-Valyl-tRNA(Val) + 34 L-Aspartyl-tRNA(Asp) + 38 L-Glutamyl-tRNA(Glu) -> 2306 H+ + 2306 Phosphate + 1153 ADP + 1153 GDP + 18 tRNA(Tyr) + 56 tRNA(Ala) + 25 tRNA(Arg) + 26 tRNA(Asn) + 3 tRNA(Cys) + 17 tRNA(Gln) + 35 tRNA(Gly) + 13 tRNA(His) + 35 tRNA(Ile) + 54 tRNA(Leu) + 45 tRNA(Lys) + 6 tRNA(Met) + 23 tRNA(Phe) + 26 tRNA(Pro) + 48 tRNA(Ser) + 28 tRNA(Thr) + 5 tRNA(Trp) + 41 tRNA(Val) + 34 tRNA(Asp) + 38 tRNA (Glu) + PAS_chr2-1_0660_peptide | cytoplasm | - | - | -
r_PAS_chr2-1_0661_peptide_translation | 7518 H2O + 3759 ATP + 3759 GTP + 100 L-Tyrosyl-tRNA(Tyr) + 142 L-Alanyl-tRNA(Ala) + 114 L-Arginyl-tRNA(Arg) + 86 L-Asparaginyl-tRNA(Asn) + 29 L-Cysteinyl-tRNA(Cys) + 78 L-Glutaminyl-tRNA(Gln) + 119 Glycyl-tRNA(Gly) + 41 L-Histidyl-tRNA(His) + 121 L-Isoleucyl-tRNA(Ile) + 179 L-Leucyl-tRNA(Leu) + 72 L-Lysine-tRNA (Lys) + 52 L-Methionyl-tRNA (Met) + 116 L-Phenylalanyl-tRNA(Phe) + 84 L-Prolyl-tRNA(Pro) + 120 L-Seryl-tRNA(Ser) + 94 L-Threonyl-tRNA(Thr) + 40 L-Tryptophanyl-tRNA(Trp) + 107 L-Valyl-tRNA(Val) + 87 L-Aspartyl-tRNA(Asp) + 98 L-Glutamyl-tRNA(Glu) -> 7518 H+ + 7518 Phosphate + 3759 ADP + 3759 GDP + 100 tRNA(Tyr) + 142 tRNA(Ala) + 114 tRNA(Arg) + 86 tRNA(Asn) + 29 tRNA(Cys) + 78 tRNA(Gln) + 119 tRNA(Gly) + 41 tRNA(His) + 121 tRNA(Ile) + 179 tRNA(Leu) + 72 tRNA(Lys) + 52 tRNA(Met) + 116 tRNA(Phe) + 84 tRNA(Pro) + 120 tRNA(Ser) + 94 tRNA(Thr) + 40 tRNA(Trp) + 107 tRNA(Val) + 87 tRNA(Asp) + 98 tRNA (Glu) + PAS_chr2-1_0661_peptide | cytoplasm | - | - | -
r_PAS_chr2-1_0667_peptide_translation | 2718 H2O + 1359 ATP + 1359 GTP + 31 L-Tyrosyl-tRNA(Tyr) + 34 L-Alanyl-tRNA(Ala) + 39 L-Arginyl-tRNA(Arg) + 32 L-Asparaginyl-tRNA(Asn) + 11 L-Cysteinyl-tRNA(Cys) + 22 L-Glutaminyl-tRNA(Gln) + 42 Glycyl-tRNA(Gly) + 17 L-Histidyl-tRNA(His) + 37 L-Isoleucyl-tRNA(Ile) + 73 L-Leucyl-tRNA(Leu) + 33 L-Lysine-tRNA (Lys) + 10 L-Methionyl-tRNA (Met) + 31 L-Phenylalanyl-tRNA(Phe) + 26 L-Prolyl-tRNA(Pro) + 54 L-Seryl-tRNA(Ser) + 39 L-Threonyl-tRNA(Thr) + 13 L-Tryptophanyl-tRNA(Trp) + 39 L-Valyl-tRNA(Val) + 50 L-Aspartyl-tRNA(Asp) + 46 L-Glutamyl-tRNA(Glu) -> 2718 H+ + 2718 Phosphate + 1359 ADP + 1359 GDP + 31 tRNA(Tyr) + 34 tRNA(Ala) + 39 tRNA(Arg) + 32 tRNA(Asn) + 11 tRNA(Cys) + 22 tRNA(Gln) + 42 tRNA(Gly) + 17 tRNA(His) + 37 tRNA(Ile) + 73 tRNA(Leu) + 33 tRNA(Lys) + 10 tRNA(Met) + 31 tRNA(Phe) + 26 tRNA(Pro) + 54 tRNA(Ser) + 39 tRNA(Thr) + 13 tRNA(Trp) + 39 tRNA(Val) + 50 tRNA(Asp) + 46 tRNA (Glu) + PAS_chr2-1_0667_peptide | cytoplasm | - | - | -
r_PAS_chr2-1_0668_peptide_translation | 3226 H2O + 1613 ATP + 1613 GTP + 31 L-Tyrosyl-tRNA(Tyr) + 31 L-Alanyl-tRNA(Ala) + 46 L-Arginyl-tRNA(Arg) + 50 L-Asparaginyl-tRNA(Asn) + 16 L-Glutaminyl-tRNA(Gln) + 22 Glycyl-tRNA(Gly) + 19 L-Histidyl-tRNA(His) + 44 L-Isoleucyl-tRNA(Ile) + 91 L-Leucyl-tRNA(Leu) + 65 L-Lysine-tRNA (Lys) + 11 L-Methionyl-tRNA (Met) + 46 L-Phenylalanyl-tRNA(Phe) + 36 L-Prolyl-tRNA(Pro) + 66 L-Seryl-tRNA(Ser) + 42 L-Threonyl-tRNA(Thr) + 12 L-Tryptophanyl-tRNA(Trp) + 49 L-Valyl-tRNA(Val) + 69 L-Aspartyl-tRNA(Asp) + 60 L-Glutamyl-tRNA(Glu) -> 3226 H+ + 3226 Phosphate + 1613 ADP + 1613 GDP + 31 tRNA(Tyr) + 31 tRNA(Ala) + 46 tRNA(Arg) + 50 tRNA(Asn) + 16 tRNA(Gln) + 22 tRNA(Gly) + 19 tRNA(His) + 44 tRNA(Ile) + 91 tRNA(Leu) + 65 tRNA(Lys) + 11 tRNA(Met) + 46 tRNA(Phe) + 36 tRNA(Pro) + 66 tRNA(Ser) + 42 tRNA(Thr) + 12 tRNA(Trp) + 49 tRNA(Val) + 69 tRNA(Asp) + 60 tRNA (Glu) + PAS_chr2-1_0668_peptide | cytoplasm | - | - | -
r_PAS_chr2-1_0673_peptide_translation | 1850 H2O + 925 ATP + 925 GTP + 21 L-Tyrosyl-tRNA(Tyr) + 17 L-Alanyl-tRNA(Ala) + 30 L-Arginyl-tRNA(Arg) + 23 L-Asparaginyl-tRNA(Asn) + 5 L-Cysteinyl-tRNA(Cys) + 19 L-Glutaminyl-tRNA(Gln) + 25 Glycyl-tRNA(Gly) + 16 L-Histidyl-tRNA(His) + 33 L-Isoleucyl-tRNA(Ile) + 40 L-Leucyl-tRNA(Leu) + 29 L-Lysine-tRNA (Lys) + 13 L-Methionyl-tRNA (Met) + 22 L-Phenylalanyl-tRNA(Phe) + 21 L-Prolyl-tRNA(Pro) + 39 L-Seryl-tRNA(Ser) + 21 L-Threonyl-tRNA(Thr) + 7 L-Tryptophanyl-tRNA(Trp) + 23 L-Valyl-tRNA(Val) + 29 L-Aspartyl-tRNA(Asp) + 29 L-Glutamyl-tRNA(Glu) -> 1850 H+ + 1850 Phosphate + 925 ADP + 925 GDP + 21 tRNA(Tyr) + 17 tRNA(Ala) + 30 tRNA(Arg) + 23 tRNA(Asn) + 5 tRNA(Cys) + 19 tRNA(Gln) + 25 tRNA(Gly) + 16 tRNA(His) + 33 tRNA(Ile) + 40 tRNA(Leu) + 29 tRNA(Lys) + 13 tRNA(Met) + 22 tRNA(Phe) + 21 tRNA(Pro) + 39 tRNA(Ser) + 21 tRNA(Thr) + 7 tRNA(Trp) + 23 tRNA(Val) + 29 tRNA(Asp) + 29 tRNA (Glu) + PAS_chr2-1_0673_peptide | cytoplasm | - | - | -
r_PAS_chr2-1_0679_peptide_translation | 2826 H2O + 1413 ATP + 1413 GTP + 21 L-Tyrosyl-tRNA(Tyr) + 72 L-Alanyl-tRNA(Ala) + 29 L-Arginyl-tRNA(Arg) + 24 L-Asparaginyl-tRNA(Asn) + 8 L-Cysteinyl-tRNA(Cys) + 29 L-Glutaminyl-tRNA(Gln) + 66 Glycyl-tRNA(Gly) + 15 L-Histidyl-tRNA(His) + 48 L-Isoleucyl-tRNA(Ile) + 53 L-Leucyl-tRNA(Leu) + 39 L-Lysine-tRNA (Lys) + 12 L-Methionyl-tRNA (Met) + 28 L-Phenylalanyl-tRNA(Phe) + 32 L-Prolyl-tRNA(Pro) + 46 L-Seryl-tRNA(Ser) + 46 L-Threonyl-tRNA(Thr) + 5 L-Tryptophanyl-tRNA(Trp) + 51 L-Valyl-tRNA(Val) + 40 L-Aspartyl-tRNA(Asp) + 42 L-Glutamyl-tRNA(Glu) -> 2826 H+ + 2826 Phosphate + 1413 ADP + 1413 GDP + 21 tRNA(Tyr) + 72 tRNA(Ala) + 29 tRNA(Arg) + 24 tRNA(Asn) + 8 tRNA(Cys) + 29 tRNA(Gln) + 66 tRNA(Gly) + 15 tRNA(His) + 48 tRNA(Ile) + 53 tRNA(Leu) + 39 tRNA(Lys) + 12 tRNA(Met) + 28 tRNA(Phe) + 32 tRNA(Pro) + 46 tRNA(Ser) + 46 tRNA(Thr) + 5 tRNA(Trp) + 51 tRNA(Val) + 40 tRNA(Asp) + 42 tRNA (Glu) + PAS_chr2-1_0679_peptide | cytoplasm | - | - | -
r_PAS_chr2-1_0681_peptide_translation | 826 H2O + 413 ATP + 413 GTP + 7 L-Tyrosyl-tRNA(Tyr) + 15 L-Alanyl-tRNA(Ala) + 9 L-Arginyl-tRNA(Arg) + 7 L-Asparaginyl-tRNA(Asn) + L-Cysteinyl-tRNA(Cys) + 9 L-Glutaminyl-tRNA(Gln) + 16 Glycyl-tRNA(Gly) + 6 L-Histidyl-tRNA(His) + 21 L-Isoleucyl-tRNA(Ile) + 15 L-Leucyl-tRNA(Leu) + 17 L-Lysine-tRNA (Lys) + 5 L-Methionyl-tRNA (Met) + 9 L-Phenylalanyl-tRNA(Phe) + 7 L-Prolyl-tRNA(Pro) + 8 L-Seryl-tRNA(Ser) + 6 L-Threonyl-tRNA(Thr) + 3 L-Tryptophanyl-tRNA(Trp) + 12 L-Valyl-tRNA(Val) + 16 L-Aspartyl-tRNA(Asp) + 17 L-Glutamyl-tRNA(Glu) -> 826 H+ + 826 Phosphate + 413 ADP + 413 GDP + 7 tRNA(Tyr) + 15 tRNA(Ala) + 9 tRNA(Arg) + 7 tRNA(Asn) + tRNA(Cys) + 9 tRNA(Gln) + 16 tRNA(Gly) + 6 tRNA(His) + 21 tRNA(Ile) + 15 tRNA(Leu) + 17 tRNA(Lys) + 5 tRNA(Met) + 9 tRNA(Phe) + 7 tRNA(Pro) + 8 tRNA(Ser) + 6 tRNA(Thr) + 3 tRNA(Trp) + 12 tRNA(Val) + 16 tRNA(Asp) + 17 tRNA (Glu) + PAS_chr2-1_0681_peptide | cytoplasm | - | - | -
r_PAS_chr2-1_0684_peptide_translation | 1566 H2O + 783 ATP + 783 GTP + 12 L-Tyrosyl-tRNA(Tyr) + 17 L-Alanyl-tRNA(Ala) + 17 L-Arginyl-tRNA(Arg) + 27 L-Asparaginyl-tRNA(Asn) + 11 L-Cysteinyl-tRNA(Cys) + 15 L-Glutaminyl-tRNA(Gln) + 23 Glycyl-tRNA(Gly) + 2 L-Histidyl-tRNA(His) + 35 L-Isoleucyl-tRNA(Ile) + 50 L-Leucyl-tRNA(Leu) + 22 L-Lysine-tRNA (Lys) + 6 L-Methionyl-tRNA (Met) + 11 L-Phenylalanyl-tRNA(Phe) + 21 L-Prolyl-tRNA(Pro) + 28 L-Seryl-tRNA(Ser) + 24 L-Threonyl-tRNA(Thr) + L-Tryptophanyl-tRNA(Trp) + 22 L-Valyl-tRNA(Val) + 20 L-Aspartyl-tRNA(Asp) + 27 L-Glutamyl-tRNA(Glu) -> 1566 H+ + 1566 Phosphate + 783 ADP + 783 GDP + 12 tRNA(Tyr) + 17 tRNA(Ala) + 17 tRNA(Arg) + 27 tRNA(Asn) + 11 tRNA(Cys) + 15 tRNA(Gln) + 23 tRNA(Gly) + 2 tRNA(His) + 35 tRNA(Ile) + 50 tRNA(Leu) + 22 tRNA(Lys) + 6 tRNA(Met) + 11 tRNA(Phe) + 21 tRNA(Pro) + 28 tRNA(Ser) + 24 tRNA(Thr) + tRNA(Trp) + 22 tRNA(Val) + 20 tRNA(Asp) + 27 tRNA (Glu) + PAS_chr2-1_0684_peptide | cytoplasm | - | - | -
r_PAS_chr2-1_0687_peptide_translation | 638 H2O + 319 ATP + 319 GTP + 4 L-Tyrosyl-tRNA(Tyr) + 18 L-Alanyl-tRNA(Ala) + 2 L-Arginyl-tRNA(Arg) + 4 L-Asparaginyl-tRNA(Asn) + 4 L-Cysteinyl-tRNA(Cys) + 2 L-Glutaminyl-tRNA(Gln) + 24 Glycyl-tRNA(Gly) + 2 L-Histidyl-tRNA(His) + 16 L-Isoleucyl-tRNA(Ile) + 19 L-Leucyl-tRNA(Leu) + 4 L-Lysine-tRNA (Lys) + 8 L-Methionyl-tRNA (Met) + 11 L-Phenylalanyl-tRNA(Phe) + 6 L-Prolyl-tRNA(Pro) + 10 L-Seryl-tRNA(Ser) + 5 L-Threonyl-tRNA(Thr) + 13 L-Valyl-tRNA(Val) + 3 L-Aspartyl-tRNA(Asp) + 4 L-Glutamyl-tRNA(Glu) -> 638 H+ + 638 Phosphate + 319 ADP + 319 GDP + 4 tRNA(Tyr) + 18 tRNA(Ala) + 2 tRNA(Arg) + 4 tRNA(Asn) + 4 tRNA(Cys) + 2 tRNA(Gln) + 24 tRNA(Gly) + 2 tRNA(His) + 16 tRNA(Ile) + 19 tRNA(Leu) + 4 tRNA(Lys) + 8 tRNA(Met) + 11 tRNA(Phe) + 6 tRNA(Pro) + 10 tRNA(Ser) + 5 tRNA(Thr) + 13 tRNA(Val) + 3 tRNA(Asp) + 4 tRNA (Glu) + PAS_chr2-1_0687_peptide | cytoplasm | - | - | -
r_PAS_chr2-1_0692_peptide_translation | 1298 H2O + 649 ATP + 649 GTP + 14 L-Tyrosyl-tRNA(Tyr) + 20 L-Alanyl-tRNA(Ala) + 7 L-Arginyl-tRNA(Arg) + 9 L-Asparaginyl-tRNA(Asn) + 6 L-Cysteinyl-tRNA(Cys) + 16 L-Glutaminyl-tRNA(Gln) + 20 Glycyl-tRNA(Gly) + 2 L-Histidyl-tRNA(His) + 29 L-Isoleucyl-tRNA(Ile) + 49 L-Leucyl-tRNA(Leu) + 19 L-Lysine-tRNA (Lys) + 10 L-Methionyl-tRNA (Met) + 20 L-Phenylalanyl-tRNA(Phe) + 12 L-Prolyl-tRNA(Pro) + 38 L-Seryl-tRNA(Ser) + 14 L-Threonyl-tRNA(Thr) + 3 L-Tryptophanyl-tRNA(Trp) + 24 L-Valyl-tRNA(Val) + 7 L-Aspartyl-tRNA(Asp) + 5 L-Glutamyl-tRNA(Glu) -> 1298 H+ + 1298 Phosphate + 649 ADP + 649 GDP + 14 tRNA(Tyr) + 20 tRNA(Ala) + 7 tRNA(Arg) + 9 tRNA(Asn) + 6 tRNA(Cys) + 16 tRNA(Gln) + 20 tRNA(Gly) + 2 tRNA(His) + 29 tRNA(Ile) + 49 tRNA(Leu) + 19 tRNA(Lys) + 10 tRNA(Met) + 20 tRNA(Phe) + 12 tRNA(Pro) + 38 tRNA(Ser) + 14 tRNA(Thr) + 3 tRNA(Trp) + 24 tRNA(Val) + 7 tRNA(Asp) + 5 tRNA (Glu) + PAS_chr2-1_0692_peptide | cytoplasm | - | - | -
r_PAS_chr2-1_0694_peptide_translation | 2938 H2O + 1469 ATP + 1469 GTP + 16 L-Tyrosyl-tRNA(Tyr) + 27 L-Alanyl-tRNA(Ala) + 33 L-Arginyl-tRNA(Arg) + 39 L-Asparaginyl-tRNA(Asn) + 6 L-Cysteinyl-tRNA(Cys) + 23 L-Glutaminyl-tRNA(Gln) + 24 Glycyl-tRNA(Gly) + 17 L-Histidyl-tRNA(His) + 61 L-Isoleucyl-tRNA(Ile) + 99 L-Leucyl-tRNA(Leu) + 44 L-Lysine-tRNA (Lys) + 14 L-Methionyl-tRNA (Met) + 25 L-Phenylalanyl-tRNA(Phe) + 31 L-Prolyl-tRNA(Pro) + 74 L-Seryl-tRNA(Ser) + 43 L-Threonyl-tRNA(Thr) + 3 L-Tryptophanyl-tRNA(Trp) + 51 L-Valyl-tRNA(Val) + 49 L-Aspartyl-tRNA(Asp) + 55 L-Glutamyl-tRNA(Glu) -> 2938 H+ + 2938 Phosphate + 1469 ADP + 1469 GDP + 16 tRNA(Tyr) + 27 tRNA(Ala) + 33 tRNA(Arg) + 39 tRNA(Asn) + 6 tRNA(Cys) + 23 tRNA(Gln) + 24 tRNA(Gly) + 17 tRNA(His) + 61 tRNA(Ile) + 99 tRNA(Leu) + 44 tRNA(Lys) + 14 tRNA(Met) + 25 tRNA(Phe) + 31 tRNA(Pro) + 74 tRNA(Ser) + 43 tRNA(Thr) + 3 tRNA(Trp) + 51 tRNA(Val) + 49 tRNA(Asp) + 55 tRNA (Glu) + PAS_chr2-1_0694_peptide | cytoplasm | - | - | -
r_PAS_chr2-1_0695_peptide_translation | 918 H2O + 459 ATP + 459 GTP + 14 L-Tyrosyl-tRNA(Tyr) + 19 L-Alanyl-tRNA(Ala) + 6 L-Arginyl-tRNA(Arg) + 12 L-Asparaginyl-tRNA(Asn) + 4 L-Cysteinyl-tRNA(Cys) + 5 L-Glutaminyl-tRNA(Gln) + 10 Glycyl-tRNA(Gly) + 4 L-Histidyl-tRNA(His) + 14 L-Isoleucyl-tRNA(Ile) + 29 L-Leucyl-tRNA(Leu) + 13 L-Lysine-tRNA (Lys) + 8 L-Methionyl-tRNA (Met) + 16 L-Phenylalanyl-tRNA(Phe) + 6 L-Prolyl-tRNA(Pro) + 13 L-Seryl-tRNA(Ser) + 18 L-Threonyl-tRNA(Thr) + 2 L-Tryptophanyl-tRNA(Trp) + 19 L-Valyl-tRNA(Val) + 11 L-Aspartyl-tRNA(Asp) + 6 L-Glutamyl-tRNA(Glu) -> 918 H+ + 918 Phosphate + 459 ADP + 459 GDP + 14 tRNA(Tyr) + 19 tRNA(Ala) + 6 tRNA(Arg) + 12 tRNA(Asn) + 4 tRNA(Cys) + 5 tRNA(Gln) + 10 tRNA(Gly) + 4 tRNA(His) + 14 tRNA(Ile) + 29 tRNA(Leu) + 13 tRNA(Lys) + 8 tRNA(Met) + 16 tRNA(Phe) + 6 tRNA(Pro) + 13 tRNA(Ser) + 18 tRNA(Thr) + 2 tRNA(Trp) + 19 tRNA(Val) + 11 tRNA(Asp) + 6 tRNA (Glu) + PAS_chr2-1_0695_peptide | cytoplasm | - | - | -
r_PAS_chr2-1_0697_peptide_translation | 5986 H2O + 2993 ATP + 2993 GTP + 61 L-Tyrosyl-tRNA(Tyr) + 62 L-Alanyl-tRNA(Ala) + 63 L-Arginyl-tRNA(Arg) + 88 L-Asparaginyl-tRNA(Asn) + 26 L-Cysteinyl-tRNA(Cys) + 76 L-Glutaminyl-tRNA(Gln) + 57 Glycyl-tRNA(Gly) + 31 L-Histidyl-tRNA(His) + 99 L-Isoleucyl-tRNA(Ile) + 155 L-Leucyl-tRNA(Leu) + 103 L-Lysine-tRNA (Lys) + 24 L-Methionyl-tRNA (Met) + 74 L-Phenylalanyl-tRNA(Phe) + 77 L-Prolyl-tRNA(Pro) + 132 L-Seryl-tRNA(Ser) + 76 L-Threonyl-tRNA(Thr) + 19 L-Tryptophanyl-tRNA(Trp) + 89 L-Valyl-tRNA(Val) + 76 L-Aspartyl-tRNA(Asp) + 108 L-Glutamyl-tRNA(Glu) -> 5986 H+ + 5986 Phosphate + 2993 ADP + 2993 GDP + 61 tRNA(Tyr) + 62 tRNA(Ala) + 63 tRNA(Arg) + 88 tRNA(Asn) + 26 tRNA(Cys) + 76 tRNA(Gln) + 57 tRNA(Gly) + 31 tRNA(His) + 99 tRNA(Ile) + 155 tRNA(Leu) + 103 tRNA(Lys) + 24 tRNA(Met) + 74 tRNA(Phe) + 77 tRNA(Pro) + 132 tRNA(Ser) + 76 tRNA(Thr) + 19 tRNA(Trp) + 89 tRNA(Val) + 76 tRNA(Asp) + 108 tRNA (Glu) + PAS_chr2-1_0697_peptide | cytoplasm | - | - | -
r_PAS_chr2-1_0698_peptide_translation | 1250 H2O + 625 ATP + 625 GTP + 10 L-Tyrosyl-tRNA(Tyr) + 18 L-Alanyl-tRNA(Ala) + 11 L-Arginyl-tRNA(Arg) + 9 L-Asparaginyl-tRNA(Asn) + 2 L-Cysteinyl-tRNA(Cys) + 12 L-Glutaminyl-tRNA(Gln) + 21 Glycyl-tRNA(Gly) + 5 L-Histidyl-tRNA(His) + 21 L-Isoleucyl-tRNA(Ile) + 27 L-Leucyl-tRNA(Leu) + 21 L-Lysine-tRNA (Lys) + 6 L-Methionyl-tRNA (Met) + 19 L-Phenylalanyl-tRNA(Phe) + 19 L-Prolyl-tRNA(Pro) + 38 L-Seryl-tRNA(Ser) + 17 L-Threonyl-tRNA(Thr) + 4 L-Tryptophanyl-tRNA(Trp) + 18 L-Valyl-tRNA(Val) + 21 L-Aspartyl-tRNA(Asp) + 13 L-Glutamyl-tRNA(Glu) -> 1250 H+ + 1250 Phosphate + 625 ADP + 625 GDP + 10 tRNA(Tyr) + 18 tRNA(Ala) + 11 tRNA(Arg) + 9 tRNA(Asn) + 2 tRNA(Cys) + 12 tRNA(Gln) + 21 tRNA(Gly) + 5 tRNA(His) + 21 tRNA(Ile) + 27 tRNA(Leu) + 21 tRNA(Lys) + 6 tRNA(Met) + 19 tRNA(Phe) + 19 tRNA(Pro) + 38 tRNA(Ser) + 17 tRNA(Thr) + 4 tRNA(Trp) + 18 tRNA(Val) + 21 tRNA(Asp) + 13 tRNA (Glu) + PAS_chr2-1_0698_peptide | cytoplasm | - | - | -
r_PAS_chr2-1_0710_peptide_translation | 3058 H2O + 1529 ATP + 1529 GTP + 15 L-Tyrosyl-tRNA(Tyr) + 57 L-Alanyl-tRNA(Ala) + 39 L-Arginyl-tRNA(Arg) + 33 L-Asparaginyl-tRNA(Asn) + 5 L-Cysteinyl-tRNA(Cys) + 22 L-Glutaminyl-tRNA(Gln) + 51 Glycyl-tRNA(Gly) + 11 L-Histidyl-tRNA(His) + 54 L-Isoleucyl-tRNA(Ile) + 88 L-Leucyl-tRNA(Leu) + 46 L-Lysine-tRNA (Lys) + 16 L-Methionyl-tRNA (Met) + 26 L-Phenylalanyl-tRNA(Phe) + 42 L-Prolyl-tRNA(Pro) + 62 L-Seryl-tRNA(Ser) + 43 L-Threonyl-tRNA(Thr) + L-Tryptophanyl-tRNA(Trp) + 47 L-Valyl-tRNA(Val) + 49 L-Aspartyl-tRNA(Asp) + 57 L-Glutamyl-tRNA(Glu) -> 3058 H+ + 3058 Phosphate + 1529 ADP + 1529 GDP + 15 tRNA(Tyr) + 57 tRNA(Ala) + 39 tRNA(Arg) + 33 tRNA(Asn) + 5 tRNA(Cys) + 22 tRNA(Gln) + 51 tRNA(Gly) + 11 tRNA(His) + 54 tRNA(Ile) + 88 tRNA(Leu) + 46 tRNA(Lys) + 16 tRNA(Met) + 26 tRNA(Phe) + 42 tRNA(Pro) + 62 tRNA(Ser) + 43 tRNA(Thr) + tRNA(Trp) + 47 tRNA(Val) + 49 tRNA(Asp) + 57 tRNA (Glu) + PAS_chr2-1_0710_peptide | cytoplasm | - | - | -
r_PAS_chr2-1_0716_peptide_translation | 2246 H2O + 1123 ATP + 1123 GTP + 18 L-Tyrosyl-tRNA(Tyr) + 50 L-Alanyl-tRNA(Ala) + 24 L-Arginyl-tRNA(Arg) + 34 L-Asparaginyl-tRNA(Asn) + 10 L-Cysteinyl-tRNA(Cys) + 24 L-Glutaminyl-tRNA(Gln) + 37 Glycyl-tRNA(Gly) + 20 L-Histidyl-tRNA(His) + 38 L-Isoleucyl-tRNA(Ile) + 42 L-Leucyl-tRNA(Leu) + 35 L-Lysine-tRNA (Lys) + 15 L-Methionyl-tRNA (Met) + 17 L-Phenylalanyl-tRNA(Phe) + 28 L-Prolyl-tRNA(Pro) + 44 L-Seryl-tRNA(Ser) + 30 L-Threonyl-tRNA(Thr) + 4 L-Tryptophanyl-tRNA(Trp) + 37 L-Valyl-tRNA(Val) + 31 L-Aspartyl-tRNA(Asp) + 23 L-Glutamyl-tRNA(Glu) -> 2246 H+ + 2246 Phosphate + 1123 ADP + 1123 GDP + 18 tRNA(Tyr) + 50 tRNA(Ala) + 24 tRNA(Arg) + 34 tRNA(Asn) + 10 tRNA(Cys) + 24 tRNA(Gln) + 37 tRNA(Gly) + 20 tRNA(His) + 38 tRNA(Ile) + 42 tRNA(Leu) + 35 tRNA(Lys) + 15 tRNA(Met) + 17 tRNA(Phe) + 28 tRNA(Pro) + 44 tRNA(Ser) + 30 tRNA(Thr) + 4 tRNA(Trp) + 37 tRNA(Val) + 31 tRNA(Asp) + 23 tRNA (Glu) + PAS_chr2-1_0716_peptide | cytoplasm | - | - | -
r_PAS_chr2-1_0727_peptide_translation | 1874 H2O + 937 ATP + 937 GTP + 19 L-Tyrosyl-tRNA(Tyr) + 26 L-Alanyl-tRNA(Ala) + 11 L-Arginyl-tRNA(Arg) + 17 L-Asparaginyl-tRNA(Asn) + 8 L-Cysteinyl-tRNA(Cys) + 8 L-Glutaminyl-tRNA(Gln) + 30 Glycyl-tRNA(Gly) + 9 L-Histidyl-tRNA(His) + 44 L-Isoleucyl-tRNA(Ile) + 72 L-Leucyl-tRNA(Leu) + 21 L-Lysine-tRNA (Lys) + 14 L-Methionyl-tRNA (Met) + 41 L-Phenylalanyl-tRNA(Phe) + 25 L-Prolyl-tRNA(Pro) + 35 L-Seryl-tRNA(Ser) + 17 L-Threonyl-tRNA(Thr) + 3 L-Tryptophanyl-tRNA(Trp) + 33 L-Valyl-tRNA(Val) + 18 L-Aspartyl-tRNA(Asp) + 17 L-Glutamyl-tRNA(Glu) -> 1874 H+ + 1874 Phosphate + 937 ADP + 937 GDP + 19 tRNA(Tyr) + 26 tRNA(Ala) + 11 tRNA(Arg) + 17 tRNA(Asn) + 8 tRNA(Cys) + 8 tRNA(Gln) + 30 tRNA(Gly) + 9 tRNA(His) + 44 tRNA(Ile) + 72 tRNA(Leu) + 21 tRNA(Lys) + 14 tRNA(Met) + 41 tRNA(Phe) + 25 tRNA(Pro) + 35 tRNA(Ser) + 17 tRNA(Thr) + 3 tRNA(Trp) + 33 tRNA(Val) + 18 tRNA(Asp) + 17 tRNA (Glu) + PAS_chr2-1_0727_peptide | cytoplasm | - | - | -
r_PAS_chr2-1_0736_peptide_translation | 1394 H2O + 697 ATP + 697 GTP + 8 L-Tyrosyl-tRNA(Tyr) + 21 L-Alanyl-tRNA(Ala) + 27 L-Arginyl-tRNA(Arg) + 17 L-Asparaginyl-tRNA(Asn) + 6 L-Cysteinyl-tRNA(Cys) + 11 L-Glutaminyl-tRNA(Gln) + 22 Glycyl-tRNA(Gly) + 9 L-Histidyl-tRNA(His) + 30 L-Isoleucyl-tRNA(Ile) + 32 L-Leucyl-tRNA(Leu) + 21 L-Lysine-tRNA (Lys) + 8 L-Methionyl-tRNA (Met) + 8 L-Phenylalanyl-tRNA(Phe) + 18 L-Prolyl-tRNA(Pro) + 21 L-Seryl-tRNA(Ser) + 17 L-Threonyl-tRNA(Thr) + 2 L-Tryptophanyl-tRNA(Trp) + 15 L-Valyl-tRNA(Val) + 25 L-Aspartyl-tRNA(Asp) + 30 L-Glutamyl-tRNA(Glu) -> 1394 H+ + 1394 Phosphate + 697 ADP + 697 GDP + 8 tRNA(Tyr) + 21 tRNA(Ala) + 27 tRNA(Arg) + 17 tRNA(Asn) + 6 tRNA(Cys) + 11 tRNA(Gln) + 22 tRNA(Gly) + 9 tRNA(His) + 30 tRNA(Ile) + 32 tRNA(Leu) + 21 tRNA(Lys) + 8 tRNA(Met) + 8 tRNA(Phe) + 18 tRNA(Pro) + 21 tRNA(Ser) + 17 tRNA(Thr) + 2 tRNA(Trp) + 15 tRNA(Val) + 25 tRNA(Asp) + 30 tRNA (Glu) + PAS_chr2-1_0736_peptide | cytoplasm | - | - | -
r_PAS_chr2-1_0739_peptide_translation | 4122 H2O + 2061 ATP + 2061 GTP + 35 L-Tyrosyl-tRNA(Tyr) + 48 L-Alanyl-tRNA(Ala) + 45 L-Arginyl-tRNA(Arg) + 68 L-Asparaginyl-tRNA(Asn) + 13 L-Cysteinyl-tRNA(Cys) + 37 L-Glutaminyl-tRNA(Gln) + 41 Glycyl-tRNA(Gly) + 25 L-Histidyl-tRNA(His) + 68 L-Isoleucyl-tRNA(Ile) + 98 L-Leucyl-tRNA(Leu) + 60 L-Lysine-tRNA (Lys) + 17 L-Methionyl-tRNA (Met) + 50 L-Phenylalanyl-tRNA(Phe) + 42 L-Prolyl-tRNA(Pro) + 119 L-Seryl-tRNA(Ser) + 52 L-Threonyl-tRNA(Thr) + 13 L-Tryptophanyl-tRNA(Trp) + 72 L-Valyl-tRNA(Val) + 62 L-Aspartyl-tRNA(Asp) + 65 L-Glutamyl-tRNA(Glu) -> 4122 H+ + 4122 Phosphate + 2061 ADP + 2061 GDP + 35 tRNA(Tyr) + 48 tRNA(Ala) + 45 tRNA(Arg) + 68 tRNA(Asn) + 13 tRNA(Cys) + 37 tRNA(Gln) + 41 tRNA(Gly) + 25 tRNA(His) + 68 tRNA(Ile) + 98 tRNA(Leu) + 60 tRNA(Lys) + 17 tRNA(Met) + 50 tRNA(Phe) + 42 tRNA(Pro) + 119 tRNA(Ser) + 52 tRNA(Thr) + 13 tRNA(Trp) + 72 tRNA(Val) + 62 tRNA(Asp) + 65 tRNA (Glu) + PAS_chr2-1_0739_peptide | cytoplasm | - | - | -
r_PAS_chr2-1_0749_peptide_translation | 1354 H2O + 677 ATP + 677 GTP + 7 L-Tyrosyl-tRNA(Tyr) + 21 L-Alanyl-tRNA(Ala) + 18 L-Arginyl-tRNA(Arg) + 12 L-Asparaginyl-tRNA(Asn) + 2 L-Cysteinyl-tRNA(Cys) + 14 L-Glutaminyl-tRNA(Gln) + 28 Glycyl-tRNA(Gly) + 14 L-Histidyl-tRNA(His) + 23 L-Isoleucyl-tRNA(Ile) + 16 L-Leucyl-tRNA(Leu) + 22 L-Lysine-tRNA (Lys) + 4 L-Methionyl-tRNA (Met) + 18 L-Phenylalanyl-tRNA(Phe) + 13 L-Prolyl-tRNA(Pro) + 16 L-Seryl-tRNA(Ser) + 23 L-Threonyl-tRNA(Thr) + 7 L-Tryptophanyl-tRNA(Trp) + 32 L-Valyl-tRNA(Val) + 28 L-Aspartyl-tRNA(Asp) + 20 L-Glutamyl-tRNA(Glu) -> 1354 H+ + 1354 Phosphate + 677 ADP + 677 GDP + 7 tRNA(Tyr) + 21 tRNA(Ala) + 18 tRNA(Arg) + 12 tRNA(Asn) + 2 tRNA(Cys) + 14 tRNA(Gln) + 28 tRNA(Gly) + 14 tRNA(His) + 23 tRNA(Ile) + 16 tRNA(Leu) + 22 tRNA(Lys) + 4 tRNA(Met) + 18 tRNA(Phe) + 13 tRNA(Pro) + 16 tRNA(Ser) + 23 tRNA(Thr) + 7 tRNA(Trp) + 32 tRNA(Val) + 28 tRNA(Asp) + 20 tRNA (Glu) + PAS_chr2-1_0749_peptide | cytoplasm | - | - | -
r_PAS_chr2-1_0751_peptide_translation | 262 H2O + 131 ATP + 131 GTP + 4 L-Tyrosyl-tRNA(Tyr) + 7 L-Alanyl-tRNA(Ala) + 4 L-Arginyl-tRNA(Arg) + 5 L-Asparaginyl-tRNA(Asn) + 4 Glycyl-tRNA(Gly) + L-Histidyl-tRNA(His) + 6 L-Isoleucyl-tRNA(Ile) + 3 L-Leucyl-tRNA(Leu) + 4 L-Lysine-tRNA (Lys) + 3 L-Methionyl-tRNA (Met) + 4 L-Phenylalanyl-tRNA(Phe) + 5 L-Prolyl-tRNA(Pro) + 2 L-Seryl-tRNA(Ser) + 3 L-Threonyl-tRNA(Thr) + L-Tryptophanyl-tRNA(Trp) + 4 L-Valyl-tRNA(Val) + 3 L-Aspartyl-tRNA(Asp) + 2 L-Glutamyl-tRNA(Glu) -> 262 H+ + 262 Phosphate + 131 ADP + 131 GDP + 4 tRNA(Tyr) + 7 tRNA(Ala) + 4 tRNA(Arg) + 5 tRNA(Asn) + 4 tRNA(Gly) + tRNA(His) + 6 tRNA(Ile) + 3 tRNA(Leu) + 4 tRNA(Lys) + 3 tRNA(Met) + 4 tRNA(Phe) + 5 tRNA(Pro) + 2 tRNA(Ser) + 3 tRNA(Thr) + tRNA(Trp) + 4 tRNA(Val) + 3 tRNA(Asp) + 2 tRNA (Glu) + PAS_chr2-1_0751_peptide | cytoplasm | - | - | -
r_PAS_chr2-1_0752_peptide_translation | 2362 H2O + 1181 ATP + 1181 GTP + 27 L-Tyrosyl-tRNA(Tyr) + 33 L-Alanyl-tRNA(Ala) + 32 L-Arginyl-tRNA(Arg) + 30 L-Asparaginyl-tRNA(Asn) + 10 L-Cysteinyl-tRNA(Cys) + 17 L-Glutaminyl-tRNA(Gln) + 36 Glycyl-tRNA(Gly) + 13 L-Histidyl-tRNA(His) + 38 L-Isoleucyl-tRNA(Ile) + 62 L-Leucyl-tRNA(Leu) + 35 L-Lysine-tRNA (Lys) + 9 L-Methionyl-tRNA (Met) + 27 L-Phenylalanyl-tRNA(Phe) + 22 L-Prolyl-tRNA(Pro) + 63 L-Seryl-tRNA(Ser) + 22 L-Threonyl-tRNA(Thr) + 5 L-Tryptophanyl-tRNA(Trp) + 32 L-Valyl-tRNA(Val) + 29 L-Aspartyl-tRNA(Asp) + 48 L-Glutamyl-tRNA(Glu) -> 2362 H+ + 2362 Phosphate + 1181 ADP + 1181 GDP + 27 tRNA(Tyr) + 33 tRNA(Ala) + 32 tRNA(Arg) + 30 tRNA(Asn) + 10 tRNA(Cys) + 17 tRNA(Gln) + 36 tRNA(Gly) + 13 tRNA(His) + 38 tRNA(Ile) + 62 tRNA(Leu) + 35 tRNA(Lys) + 9 tRNA(Met) + 27 tRNA(Phe) + 22 tRNA(Pro) + 63 tRNA(Ser) + 22 tRNA(Thr) + 5 tRNA(Trp) + 32 tRNA(Val) + 29 tRNA(Asp) + 48 tRNA (Glu) + PAS_chr2-1_0752_peptide | cytoplasm | - | - | -
r_PAS_chr2-1_0753_peptide_translation | 2142 H2O + 1071 ATP + 1071 GTP + 30 L-Tyrosyl-tRNA(Tyr) + 24 L-Alanyl-tRNA(Ala) + 23 L-Arginyl-tRNA(Arg) + 29 L-Asparaginyl-tRNA(Asn) + 3 L-Cysteinyl-tRNA(Cys) + 16 L-Glutaminyl-tRNA(Gln) + 32 Glycyl-tRNA(Gly) + 19 L-Histidyl-tRNA(His) + 26 L-Isoleucyl-tRNA(Ile) + 50 L-Leucyl-tRNA(Leu) + 36 L-Lysine-tRNA (Lys) + 12 L-Methionyl-tRNA (Met) + 30 L-Phenylalanyl-tRNA(Phe) + 20 L-Prolyl-tRNA(Pro) + 34 L-Seryl-tRNA(Ser) + 35 L-Threonyl-tRNA(Thr) + 13 L-Tryptophanyl-tRNA(Trp) + 39 L-Valyl-tRNA(Val) + 33 L-Aspartyl-tRNA(Asp) + 31 L-Glutamyl-tRNA(Glu) -> 2142 H+ + 2142 Phosphate + 1071 ADP + 1071 GDP + 30 tRNA(Tyr) + 24 tRNA(Ala) + 23 tRNA(Arg) + 29 tRNA(Asn) + 3 tRNA(Cys) + 16 tRNA(Gln) + 32 tRNA(Gly) + 19 tRNA(His) + 26 tRNA(Ile) + 50 tRNA(Leu) + 36 tRNA(Lys) + 12 tRNA(Met) + 30 tRNA(Phe) + 20 tRNA(Pro) + 34 tRNA(Ser) + 35 tRNA(Thr) + 13 tRNA(Trp) + 39 tRNA(Val) + 33 tRNA(Asp) + 31 tRNA (Glu) + PAS_chr2-1_0753_peptide | cytoplasm | - | - | -
r_PAS_chr2-1_0756_peptide_translation | 5778 H2O + 2889 ATP + 2889 GTP + 59 L-Tyrosyl-tRNA(Tyr) + 87 L-Alanyl-tRNA(Ala) + 84 L-Arginyl-tRNA(Arg) + 75 L-Asparaginyl-tRNA(Asn) + 24 L-Cysteinyl-tRNA(Cys) + 44 L-Glutaminyl-tRNA(Gln) + 73 Glycyl-tRNA(Gly) + 21 L-Histidyl-tRNA(His) + 97 L-Isoleucyl-tRNA(Ile) + 137 L-Leucyl-tRNA(Leu) + 87 L-Lysine-tRNA (Lys) + 29 L-Methionyl-tRNA (Met) + 77 L-Phenylalanyl-tRNA(Phe) + 55 L-Prolyl-tRNA(Pro) + 111 L-Seryl-tRNA(Ser) + 92 L-Threonyl-tRNA(Thr) + 16 L-Tryptophanyl-tRNA(Trp) + 107 L-Valyl-tRNA(Val) + 79 L-Aspartyl-tRNA(Asp) + 90 L-Glutamyl-tRNA(Glu) -> 5778 H+ + 5778 Phosphate + 2889 ADP + 2889 GDP + 59 tRNA(Tyr) + 87 tRNA(Ala) + 84 tRNA(Arg) + 75 tRNA(Asn) + 24 tRNA(Cys) + 44 tRNA(Gln) + 73 tRNA(Gly) + 21 tRNA(His) + 97 tRNA(Ile) + 137 tRNA(Leu) + 87 tRNA(Lys) + 29 tRNA(Met) + 77 tRNA(Phe) + 55 tRNA(Pro) + 111 tRNA(Ser) + 92 tRNA(Thr) + 16 tRNA(Trp) + 107 tRNA(Val) + 79 tRNA(Asp) + 90 tRNA (Glu) + PAS_chr2-1_0756_peptide | cytoplasm | - | - | -
r_PAS_chr2-1_0759_peptide_translation | 1806 H2O + 903 ATP + 903 GTP + 14 L-Tyrosyl-tRNA(Tyr) + 20 L-Alanyl-tRNA(Ala) + 12 L-Arginyl-tRNA(Arg) + 20 L-Asparaginyl-tRNA(Asn) + 11 L-Cysteinyl-tRNA(Cys) + 19 L-Glutaminyl-tRNA(Gln) + 18 Glycyl-tRNA(Gly) + 10 L-Histidyl-tRNA(His) + 32 L-Isoleucyl-tRNA(Ile) + 68 L-Leucyl-tRNA(Leu) + 33 L-Lysine-tRNA (Lys) + 13 L-Methionyl-tRNA (Met) + 30 L-Phenylalanyl-tRNA(Phe) + 20 L-Prolyl-tRNA(Pro) + 35 L-Seryl-tRNA(Ser) + 19 L-Threonyl-tRNA(Thr) + 7 L-Tryptophanyl-tRNA(Trp) + 29 L-Valyl-tRNA(Val) + 23 L-Aspartyl-tRNA(Asp) + 18 L-Glutamyl-tRNA(Glu) -> 1806 H+ + 1806 Phosphate + 903 ADP + 903 GDP + 14 tRNA(Tyr) + 20 tRNA(Ala) + 12 tRNA(Arg) + 20 tRNA(Asn) + 11 tRNA(Cys) + 19 tRNA(Gln) + 18 tRNA(Gly) + 10 tRNA(His) + 32 tRNA(Ile) + 68 tRNA(Leu) + 33 tRNA(Lys) + 13 tRNA(Met) + 30 tRNA(Phe) + 20 tRNA(Pro) + 35 tRNA(Ser) + 19 tRNA(Thr) + 7 tRNA(Trp) + 29 tRNA(Val) + 23 tRNA(Asp) + 18 tRNA (Glu) + PAS_chr2-1_0759_peptide | cytoplasm | - | - | -
r_PAS_chr2-1_0760_peptide_translation | 946 H2O + 473 ATP + 473 GTP + 7 L-Tyrosyl-tRNA(Tyr) + 15 L-Alanyl-tRNA(Ala) + 16 L-Arginyl-tRNA(Arg) + 9 L-Asparaginyl-tRNA(Asn) + 3 L-Cysteinyl-tRNA(Cys) + 11 L-Glutaminyl-tRNA(Gln) + 11 Glycyl-tRNA(Gly) + L-Histidyl-tRNA(His) + 15 L-Isoleucyl-tRNA(Ile) + 23 L-Leucyl-tRNA(Leu) + 13 L-Lysine-tRNA (Lys) + 8 L-Methionyl-tRNA (Met) + 11 L-Phenylalanyl-tRNA(Phe) + 14 L-Prolyl-tRNA(Pro) + 16 L-Seryl-tRNA(Ser) + 13 L-Threonyl-tRNA(Thr) + 2 L-Tryptophanyl-tRNA(Trp) + 15 L-Valyl-tRNA(Val) + 11 L-Aspartyl-tRNA(Asp) + 22 L-Glutamyl-tRNA(Glu) -> 946 H+ + 946 Phosphate + 473 ADP + 473 GDP + 7 tRNA(Tyr) + 15 tRNA(Ala) + 16 tRNA(Arg) + 9 tRNA(Asn) + 3 tRNA(Cys) + 11 tRNA(Gln) + 11 tRNA(Gly) + tRNA(His) + 15 tRNA(Ile) + 23 tRNA(Leu) + 13 tRNA(Lys) + 8 tRNA(Met) + 11 tRNA(Phe) + 14 tRNA(Pro) + 16 tRNA(Ser) + 13 tRNA(Thr) + 2 tRNA(Trp) + 15 tRNA(Val) + 11 tRNA(Asp) + 22 tRNA (Glu) + PAS_chr2-1_0760_peptide | cytoplasm | - | - | -
r_PAS_chr2-1_0763_peptide_translation | 1182 H2O + 591 ATP + 591 GTP + 12 L-Tyrosyl-tRNA(Tyr) + 16 L-Alanyl-tRNA(Ala) + 16 L-Arginyl-tRNA(Arg) + 13 L-Asparaginyl-tRNA(Asn) + 2 L-Cysteinyl-tRNA(Cys) + 11 L-Glutaminyl-tRNA(Gln) + 27 Glycyl-tRNA(Gly) + 7 L-Histidyl-tRNA(His) + 15 L-Isoleucyl-tRNA(Ile) + 29 L-Leucyl-tRNA(Leu) + 16 L-Lysine-tRNA (Lys) + 12 L-Methionyl-tRNA (Met) + 16 L-Phenylalanyl-tRNA(Phe) + 8 L-Prolyl-tRNA(Pro) + 19 L-Seryl-tRNA(Ser) + 20 L-Threonyl-tRNA(Thr) + L-Tryptophanyl-tRNA(Trp) + 22 L-Valyl-tRNA(Val) + 20 L-Aspartyl-tRNA(Asp) + 13 L-Glutamyl-tRNA(Glu) -> 1182 H+ + 1182 Phosphate + 591 ADP + 591 GDP + 12 tRNA(Tyr) + 16 tRNA(Ala) + 16 tRNA(Arg) + 13 tRNA(Asn) + 2 tRNA(Cys) + 11 tRNA(Gln) + 27 tRNA(Gly) + 7 tRNA(His) + 15 tRNA(Ile) + 29 tRNA(Leu) + 16 tRNA(Lys) + 12 tRNA(Met) + 16 tRNA(Phe) + 8 tRNA(Pro) + 19 tRNA(Ser) + 20 tRNA(Thr) + tRNA(Trp) + 22 tRNA(Val) + 20 tRNA(Asp) + 13 tRNA (Glu) + PAS_chr2-1_0763_peptide | cytoplasm | - | - | -
r_PAS_chr2-1_0767_peptide_translation | 2678 H2O + 1339 ATP + 1339 GTP + 27 L-Tyrosyl-tRNA(Tyr) + 48 L-Alanyl-tRNA(Ala) + 33 L-Arginyl-tRNA(Arg) + 25 L-Asparaginyl-tRNA(Asn) + 4 L-Cysteinyl-tRNA(Cys) + 10 L-Glutaminyl-tRNA(Gln) + 57 Glycyl-tRNA(Gly) + 16 L-Histidyl-tRNA(His) + 43 L-Isoleucyl-tRNA(Ile) + 57 L-Leucyl-tRNA(Leu) + 39 L-Lysine-tRNA (Lys) + 5 L-Methionyl-tRNA (Met) + 25 L-Phenylalanyl-tRNA(Phe) + 40 L-Prolyl-tRNA(Pro) + 43 L-Seryl-tRNA(Ser) + 41 L-Threonyl-tRNA(Thr) + 14 L-Tryptophanyl-tRNA(Trp) + 57 L-Valyl-tRNA(Val) + 42 L-Aspartyl-tRNA(Asp) + 43 L-Glutamyl-tRNA(Glu) -> 2678 H+ + 2678 Phosphate + 1339 ADP + 1339 GDP + 27 tRNA(Tyr) + 48 tRNA(Ala) + 33 tRNA(Arg) + 25 tRNA(Asn) + 4 tRNA(Cys) + 10 tRNA(Gln) + 57 tRNA(Gly) + 16 tRNA(His) + 43 tRNA(Ile) + 57 tRNA(Leu) + 39 tRNA(Lys) + 5 tRNA(Met) + 25 tRNA(Phe) + 40 tRNA(Pro) + 43 tRNA(Ser) + 41 tRNA(Thr) + 14 tRNA(Trp) + 57 tRNA(Val) + 42 tRNA(Asp) + 43 tRNA (Glu) + PAS_chr2-1_0767_peptide | cytoplasm | - | - | -
r_PAS_chr2-1_0769_peptide_translation | 2026 H2O + 1013 ATP + 1013 GTP + 16 L-Tyrosyl-tRNA(Tyr) + 42 L-Alanyl-tRNA(Ala) + 23 L-Arginyl-tRNA(Arg) + 28 L-Asparaginyl-tRNA(Asn) + 5 L-Cysteinyl-tRNA(Cys) + 17 L-Glutaminyl-tRNA(Gln) + 35 Glycyl-tRNA(Gly) + 12 L-Histidyl-tRNA(His) + 43 L-Isoleucyl-tRNA(Ile) + 35 L-Leucyl-tRNA(Leu) + 31 L-Lysine-tRNA (Lys) + 17 L-Methionyl-tRNA (Met) + 13 L-Phenylalanyl-tRNA(Phe) + 20 L-Prolyl-tRNA(Pro) + 33 L-Seryl-tRNA(Ser) + 29 L-Threonyl-tRNA(Thr) + 3 L-Tryptophanyl-tRNA(Trp) + 44 L-Valyl-tRNA(Val) + 28 L-Aspartyl-tRNA(Asp) + 32 L-Glutamyl-tRNA(Glu) -> 2026 H+ + 2026 Phosphate + 1013 ADP + 1013 GDP + 16 tRNA(Tyr) + 42 tRNA(Ala) + 23 tRNA(Arg) + 28 tRNA(Asn) + 5 tRNA(Cys) + 17 tRNA(Gln) + 35 tRNA(Gly) + 12 tRNA(His) + 43 tRNA(Ile) + 35 tRNA(Leu) + 31 tRNA(Lys) + 17 tRNA(Met) + 13 tRNA(Phe) + 20 tRNA(Pro) + 33 tRNA(Ser) + 29 tRNA(Thr) + 3 tRNA(Trp) + 44 tRNA(Val) + 28 tRNA(Asp) + 32 tRNA (Glu) + PAS_chr2-1_0769_peptide | cytoplasm | - | - | -
r_PAS_chr2-1_0770_peptide_translation | 1942 H2O + 971 ATP + 971 GTP + 12 L-Tyrosyl-tRNA(Tyr) + 23 L-Alanyl-tRNA(Ala) + 28 L-Arginyl-tRNA(Arg) + 18 L-Asparaginyl-tRNA(Asn) + 7 L-Cysteinyl-tRNA(Cys) + 22 L-Glutaminyl-tRNA(Gln) + 25 Glycyl-tRNA(Gly) + 16 L-Histidyl-tRNA(His) + 42 L-Isoleucyl-tRNA(Ile) + 58 L-Leucyl-tRNA(Leu) + 22 L-Lysine-tRNA (Lys) + 13 L-Methionyl-tRNA (Met) + 17 L-Phenylalanyl-tRNA(Phe) + 22 L-Prolyl-tRNA(Pro) + 30 L-Seryl-tRNA(Ser) + 39 L-Threonyl-tRNA(Thr) + 3 L-Tryptophanyl-tRNA(Trp) + 32 L-Valyl-tRNA(Val) + 33 L-Aspartyl-tRNA(Asp) + 23 L-Glutamyl-tRNA(Glu) -> 1942 H+ + 1942 Phosphate + 971 ADP + 971 GDP + 12 tRNA(Tyr) + 23 tRNA(Ala) + 28 tRNA(Arg) + 18 tRNA(Asn) + 7 tRNA(Cys) + 22 tRNA(Gln) + 25 tRNA(Gly) + 16 tRNA(His) + 42 tRNA(Ile) + 58 tRNA(Leu) + 22 tRNA(Lys) + 13 tRNA(Met) + 17 tRNA(Phe) + 22 tRNA(Pro) + 30 tRNA(Ser) + 39 tRNA(Thr) + 3 tRNA(Trp) + 32 tRNA(Val) + 33 tRNA(Asp) + 23 tRNA (Glu) + PAS_chr2-1_0770_peptide | cytoplasm | - | - | -
r_PAS_chr2-1_0771_peptide_translation | 2394 H2O + 1197 ATP + 1197 GTP + 25 L-Tyrosyl-tRNA(Tyr) + 42 L-Alanyl-tRNA(Ala) + 29 L-Arginyl-tRNA(Arg) + 25 L-Asparaginyl-tRNA(Asn) + 6 L-Cysteinyl-tRNA(Cys) + 18 L-Glutaminyl-tRNA(Gln) + 39 Glycyl-tRNA(Gly) + 14 L-Histidyl-tRNA(His) + 43 L-Isoleucyl-tRNA(Ile) + 49 L-Leucyl-tRNA(Leu) + 36 L-Lysine-tRNA (Lys) + 15 L-Methionyl-tRNA (Met) + 29 L-Phenylalanyl-tRNA(Phe) + 26 L-Prolyl-tRNA(Pro) + 51 L-Seryl-tRNA(Ser) + 40 L-Threonyl-tRNA(Thr) + 9 L-Tryptophanyl-tRNA(Trp) + 30 L-Valyl-tRNA(Val) + 35 L-Aspartyl-tRNA(Asp) + 37 L-Glutamyl-tRNA(Glu) -> 2394 H+ + 2394 Phosphate + 1197 ADP + 1197 GDP + 25 tRNA(Tyr) + 42 tRNA(Ala) + 29 tRNA(Arg) + 25 tRNA(Asn) + 6 tRNA(Cys) + 18 tRNA(Gln) + 39 tRNA(Gly) + 14 tRNA(His) + 43 tRNA(Ile) + 49 tRNA(Leu) + 36 tRNA(Lys) + 15 tRNA(Met) + 29 tRNA(Phe) + 26 tRNA(Pro) + 51 tRNA(Ser) + 40 tRNA(Thr) + 9 tRNA(Trp) + 30 tRNA(Val) + 35 tRNA(Asp) + 37 tRNA (Glu) + PAS_chr2-1_0771_peptide | cytoplasm | - | - | -
r_PAS_chr2-1_0775_peptide_translation | 1438 H2O + 719 ATP + 719 GTP + 19 L-Tyrosyl-tRNA(Tyr) + 18 L-Alanyl-tRNA(Ala) + 17 L-Arginyl-tRNA(Arg) + 23 L-Asparaginyl-tRNA(Asn) + 5 L-Cysteinyl-tRNA(Cys) + 12 L-Glutaminyl-tRNA(Gln) + 19 Glycyl-tRNA(Gly) + 10 L-Histidyl-tRNA(His) + 25 L-Isoleucyl-tRNA(Ile) + 45 L-Leucyl-tRNA(Leu) + 23 L-Lysine-tRNA (Lys) + 7 L-Methionyl-tRNA (Met) + 16 L-Phenylalanyl-tRNA(Phe) + 13 L-Prolyl-tRNA(Pro) + 29 L-Seryl-tRNA(Ser) + 13 L-Threonyl-tRNA(Thr) + 3 L-Tryptophanyl-tRNA(Trp) + 21 L-Valyl-tRNA(Val) + 24 L-Aspartyl-tRNA(Asp) + 17 L-Glutamyl-tRNA(Glu) -> 1438 H+ + 1438 Phosphate + 719 ADP + 719 GDP + 19 tRNA(Tyr) + 18 tRNA(Ala) + 17 tRNA(Arg) + 23 tRNA(Asn) + 5 tRNA(Cys) + 12 tRNA(Gln) + 19 tRNA(Gly) + 10 tRNA(His) + 25 tRNA(Ile) + 45 tRNA(Leu) + 23 tRNA(Lys) + 7 tRNA(Met) + 16 tRNA(Phe) + 13 tRNA(Pro) + 29 tRNA(Ser) + 13 tRNA(Thr) + 3 tRNA(Trp) + 21 tRNA(Val) + 24 tRNA(Asp) + 17 tRNA (Glu) + PAS_chr2-1_0775_peptide | cytoplasm | - | - | -
r_PAS_chr2-1_0776_peptide_translation | 3614 H2O + 1807 ATP + 1807 GTP + 27 L-Tyrosyl-tRNA(Tyr) + 71 L-Alanyl-tRNA(Ala) + 29 L-Arginyl-tRNA(Arg) + 54 L-Asparaginyl-tRNA(Asn) + 5 L-Cysteinyl-tRNA(Cys) + 30 L-Glutaminyl-tRNA(Gln) + 77 Glycyl-tRNA(Gly) + 16 L-Histidyl-tRNA(His) + 55 L-Isoleucyl-tRNA(Ile) + 76 L-Leucyl-tRNA(Leu) + 70 L-Lysine-tRNA (Lys) + 15 L-Methionyl-tRNA (Met) + 48 L-Phenylalanyl-tRNA(Phe) + 36 L-Prolyl-tRNA(Pro) + 70 L-Seryl-tRNA(Ser) + 40 L-Threonyl-tRNA(Thr) + 10 L-Tryptophanyl-tRNA(Trp) + 73 L-Valyl-tRNA(Val) + 45 L-Aspartyl-tRNA(Asp) + 56 L-Glutamyl-tRNA(Glu) -> 3614 H+ + 3614 Phosphate + 1807 ADP + 1807 GDP + 27 tRNA(Tyr) + 71 tRNA(Ala) + 29 tRNA(Arg) + 54 tRNA(Asn) + 5 tRNA(Cys) + 30 tRNA(Gln) + 77 tRNA(Gly) + 16 tRNA(His) + 55 tRNA(Ile) + 76 tRNA(Leu) + 70 tRNA(Lys) + 15 tRNA(Met) + 48 tRNA(Phe) + 36 tRNA(Pro) + 70 tRNA(Ser) + 40 tRNA(Thr) + 10 tRNA(Trp) + 73 tRNA(Val) + 45 tRNA(Asp) + 56 tRNA (Glu) + PAS_chr2-1_0776_peptide | cytoplasm | - | - | -
r_PAS_chr2-1_0777_peptide_translation | 1438 H2O + 719 ATP + 719 GTP + 18 L-Tyrosyl-tRNA(Tyr) + 13 L-Alanyl-tRNA(Ala) + 24 L-Arginyl-tRNA(Arg) + 24 L-Asparaginyl-tRNA(Asn) + 11 L-Cysteinyl-tRNA(Cys) + 13 L-Glutaminyl-tRNA(Gln) + 23 Glycyl-tRNA(Gly) + 11 L-Histidyl-tRNA(His) + 28 L-Isoleucyl-tRNA(Ile) + 30 L-Leucyl-tRNA(Leu) + 26 L-Lysine-tRNA (Lys) + 7 L-Methionyl-tRNA (Met) + 9 L-Phenylalanyl-tRNA(Phe) + 17 L-Prolyl-tRNA(Pro) + 21 L-Seryl-tRNA(Ser) + 24 L-Threonyl-tRNA(Thr) + 4 L-Tryptophanyl-tRNA(Trp) + 20 L-Valyl-tRNA(Val) + 13 L-Aspartyl-tRNA(Asp) + 23 L-Glutamyl-tRNA(Glu) -> 1438 H+ + 1438 Phosphate + 719 ADP + 719 GDP + 18 tRNA(Tyr) + 13 tRNA(Ala) + 24 tRNA(Arg) + 24 tRNA(Asn) + 11 tRNA(Cys) + 13 tRNA(Gln) + 23 tRNA(Gly) + 11 tRNA(His) + 28 tRNA(Ile) + 30 tRNA(Leu) + 26 tRNA(Lys) + 7 tRNA(Met) + 9 tRNA(Phe) + 17 tRNA(Pro) + 21 tRNA(Ser) + 24 tRNA(Thr) + 4 tRNA(Trp) + 20 tRNA(Val) + 13 tRNA(Asp) + 23 tRNA (Glu) + PAS_chr2-1_0777_peptide | cytoplasm | - | - | -
r_PAS_chr2-1_0778_peptide_translation | 3610 H2O + 1805 ATP + 1805 GTP + 46 L-Tyrosyl-tRNA(Tyr) + 35 L-Alanyl-tRNA(Ala) + 39 L-Arginyl-tRNA(Arg) + 45 L-Asparaginyl-tRNA(Asn) + 8 L-Cysteinyl-tRNA(Cys) + 26 L-Glutaminyl-tRNA(Gln) + 51 Glycyl-tRNA(Gly) + 28 L-Histidyl-tRNA(His) + 60 L-Isoleucyl-tRNA(Ile) + 81 L-Leucyl-tRNA(Leu) + 49 L-Lysine-tRNA (Lys) + 17 L-Methionyl-tRNA (Met) + 51 L-Phenylalanyl-tRNA(Phe) + 44 L-Prolyl-tRNA(Pro) + 83 L-Seryl-tRNA(Ser) + 53 L-Threonyl-tRNA(Thr) + 21 L-Tryptophanyl-tRNA(Trp) + 49 L-Valyl-tRNA(Val) + 60 L-Aspartyl-tRNA(Asp) + 56 L-Glutamyl-tRNA(Glu) -> 3610 H+ + 3610 Phosphate + 1805 ADP + 1805 GDP + 46 tRNA(Tyr) + 35 tRNA(Ala) + 39 tRNA(Arg) + 45 tRNA(Asn) + 8 tRNA(Cys) + 26 tRNA(Gln) + 51 tRNA(Gly) + 28 tRNA(His) + 60 tRNA(Ile) + 81 tRNA(Leu) + 49 tRNA(Lys) + 17 tRNA(Met) + 51 tRNA(Phe) + 44 tRNA(Pro) + 83 tRNA(Ser) + 53 tRNA(Thr) + 21 tRNA(Trp) + 49 tRNA(Val) + 60 tRNA(Asp) + 56 tRNA (Glu) + PAS_chr2-1_0778_peptide | cytoplasm | - | - | -
r_PAS_chr2-1_0785_peptide_translation | 2810 H2O + 1405 ATP + 1405 GTP + 29 L-Tyrosyl-tRNA(Tyr) + 50 L-Alanyl-tRNA(Ala) + 25 L-Arginyl-tRNA(Arg) + 31 L-Asparaginyl-tRNA(Asn) + 9 L-Cysteinyl-tRNA(Cys) + 28 L-Glutaminyl-tRNA(Gln) + 47 Glycyl-tRNA(Gly) + 14 L-Histidyl-tRNA(His) + 53 L-Isoleucyl-tRNA(Ile) + 66 L-Leucyl-tRNA(Leu) + 61 L-Lysine-tRNA (Lys) + 9 L-Methionyl-tRNA (Met) + 22 L-Phenylalanyl-tRNA(Phe) + 22 L-Prolyl-tRNA(Pro) + 43 L-Seryl-tRNA(Ser) + 45 L-Threonyl-tRNA(Thr) + 10 L-Tryptophanyl-tRNA(Trp) + 56 L-Valyl-tRNA(Val) + 38 L-Aspartyl-tRNA(Asp) + 44 L-Glutamyl-tRNA(Glu) -> 2810 H+ + 2810 Phosphate + 1405 ADP + 1405 GDP + 29 tRNA(Tyr) + 50 tRNA(Ala) + 25 tRNA(Arg) + 31 tRNA(Asn) + 9 tRNA(Cys) + 28 tRNA(Gln) + 47 tRNA(Gly) + 14 tRNA(His) + 53 tRNA(Ile) + 66 tRNA(Leu) + 61 tRNA(Lys) + 9 tRNA(Met) + 22 tRNA(Phe) + 22 tRNA(Pro) + 43 tRNA(Ser) + 45 tRNA(Thr) + 10 tRNA(Trp) + 56 tRNA(Val) + 38 tRNA(Asp) + 44 tRNA (Glu) + PAS_chr2-1_0785_peptide | cytoplasm | - | - | -
r_PAS_chr2-1_0786_peptide_translation | 1554 H2O + 777 ATP + 777 GTP + 21 L-Tyrosyl-tRNA(Tyr) + 17 L-Alanyl-tRNA(Ala) + 24 L-Arginyl-tRNA(Arg) + 17 L-Asparaginyl-tRNA(Asn) + 10 L-Cysteinyl-tRNA(Cys) + 8 L-Glutaminyl-tRNA(Gln) + 27 Glycyl-tRNA(Gly) + 15 L-Histidyl-tRNA(His) + 18 L-Isoleucyl-tRNA(Ile) + 40 L-Leucyl-tRNA(Leu) + 16 L-Lysine-tRNA (Lys) + 10 L-Methionyl-tRNA (Met) + 21 L-Phenylalanyl-tRNA(Phe) + 23 L-Prolyl-tRNA(Pro) + 38 L-Seryl-tRNA(Ser) + 13 L-Threonyl-tRNA(Thr) + 8 L-Tryptophanyl-tRNA(Trp) + 24 L-Valyl-tRNA(Val) + 22 L-Aspartyl-tRNA(Asp) + 16 L-Glutamyl-tRNA(Glu) -> 1554 H+ + 1554 Phosphate + 777 ADP + 777 GDP + 21 tRNA(Tyr) + 17 tRNA(Ala) + 24 tRNA(Arg) + 17 tRNA(Asn) + 10 tRNA(Cys) + 8 tRNA(Gln) + 27 tRNA(Gly) + 15 tRNA(His) + 18 tRNA(Ile) + 40 tRNA(Leu) + 16 tRNA(Lys) + 10 tRNA(Met) + 21 tRNA(Phe) + 23 tRNA(Pro) + 38 tRNA(Ser) + 13 tRNA(Thr) + 8 tRNA(Trp) + 24 tRNA(Val) + 22 tRNA(Asp) + 16 tRNA (Glu) + PAS_chr2-1_0786_peptide | cytoplasm | - | - | -